Glycerophospholipid metabolism in an organism or community that the file does not name
Subsystem of SRR9222316.asm1 (Gibbons-Lab/2021_microbiome_course_data), a genome-scale metabolic model of an organism or community that the file does not name. It holds 95 reactions and 14 genes.
The model file names no subsystems; reactions are grouped by the subsystem or pathway that their identifiers have in BiGG, VMH, KEGG or MetaCyc, so a group may be only a fragment of its pathway.

- 2-Acyl-sn-glycero-3-phosphoethanolamine (n-C14:0) + ATP + Tetradecanoate (n-C14:0) → AMP + Phosphatidylethanolamine (ditetradecanoyl, n-C14:0) + Diphosphate in the cytosol. 2-acyl-glycerophospho-ethanolamine acyltransferase (n-C14:0), encoded by k141_76_28.
- 2-Acyl-sn-glycero-3-phosphoethanolamine (n-C16:0) + ATP + Hexadecanoate (n-C16:0) → AMP + Phosphatidylethanolamine (dihexadecanoyl, n-C16:0) + Diphosphate in the cytosol. 2-acyl-glycerophospho-ethanolamine acyltransferase (n-C16:0) (EC 2.3.1.40), encoded by k141_76_28.
- 2-Acyl-sn-glycero-3-phosphoethanolamine (n-C18:0) + ATP + Octadecanoate (n-C18:0) → AMP + Phosphatidylethanolamine (dioctadecanoyl, n-C18:0) + Diphosphate in the cytosol. 2-acyl-glycerophospho-ethanolamine acyltransferase (n-C18:0) (EC 2.3.1.40), encoded by k141_76_28.
- 2-Acyl-sn-glycero-3-phosphoethanolamine (n-C18:1) + ATP + Octadecenoate (n-C18:1) → AMP + Phosphatidylethanolamine (dioctadec-11-enoyl, n-C18:1) + Diphosphate in the cytosol. 2-acyl-glycerophospho-ethanolamine acyltransferase (n-C18:1), encoded by k141_76_28.
- Dodecanoyl-ACP (n-C12:0ACP) + H+ + Phosphate → Acyl carrier protein + Dodecanoly-phosphate (n-C12:0) in the cytosol. Acyl-(acyl carrier protein):phosphate acyltransferase (C12:0), encoded by k141_68_29 or (k141_68_28 and k141_68_29).
- Dodecanoly-phosphate (n-C12:0) + Glycerol 3-phosphate → 1-dodecanoyl-sn-glycerol 3-phosphate + H+ + Phosphate in the cytosol. Acyl-phosphate:glycerol-3-phosphate acyltransferase (C12:0), encoded by k141_18_31.
- 1-dodecanoyl-sn-glycerol 3-phosphate + Dodecanoyl-ACP (n-C12:0ACP) → Acyl carrier protein + 1,2-didodecanoyl-sn-glycerol 3-phosphate in the cytosol. 1-tetradecanoyl-sn-glycerol 3-phosphate O-acyltransferase (n-C12:0) (EC 2.3.1.51), no gene assigned.
- CTP + H+ + 1,2-didodecanoyl-sn-glycerol 3-phosphate → CDP-1,2-didodecanoylglycerol + Diphosphate in the cytosol. CDP-diacylglycerol synthetase (n-C12:0) (EC 2.7.7.41), encoded by k141_57_67.
- CDP-1,2-didodecanoylglycerol + Glycerol 3-phosphate → CMP + H+ + Phosphatidylglycerophosphate (didodecanoyl, n-C12:0) in the cytosol. Phosphatidylglycerol synthase (n-C12:0) (EC 2.7.8.5), encoded by k141_24_11.
- H2O + Phosphatidylglycerophosphate (didodecanoyl, n-C12:0) → Phosphatidylglycerol (didodecanoyl, n-C12:0) + Phosphate in the cytosol. Phosphatidylglycerol phosphate phosphatase (n-C14:0) (EC 3.1.3.27), no gene assigned.
- Dodecanoly-phosphate (n-C12:0) + H2O → Dodecanoate (n-C12:0) + 2 H+ + Phosphate in the cytosol. Acylphosphatase (C12:0), encoded by k141_57_114.
- 2-Acyl-sn-glycero-3-phosphoethanolamine (n-C12:0) + ATP + Dodecanoate (n-C12:0) → AMP + Phosphatidylethanolamine (didodecanoyl, n-C12:0) + Diphosphate in the cytosol. 2-acyl-glycerophospho-ethanolamine acyltransferase (n-C12:0), encoded by k141_76_28.
- H+ + Phosphate + Cis-tetradec-7-enoyl-[acyl-carrier protein] (n-C14:1) → Acyl carrier protein + Tetradecanoyl-phosphate (n-C14:1) in the cytosol. Acyl-(acyl carrier protein):phosphate acyltransferase (C14:1), encoded by k141_68_29 or (k141_68_28 and k141_68_29).
- Glycerol 3-phosphate + Tetradecanoyl-phosphate (n-C14:1) → 1-tetradec-7-enoyl-sn-glycerol 3-phosphate + H+ + Phosphate in the cytosol. Acyl-phosphate:glycerol-3-phosphate acyltransferase (C14:1), encoded by k141_18_31.
- 1-tetradec-7-enoyl-sn-glycerol 3-phosphate + Cis-tetradec-7-enoyl-[acyl-carrier protein] (n-C14:1) → Acyl carrier protein + 1,2-ditetradec-7-enoyl-sn-glycerol 3-phosphate in the cytosol. 1-tetradec-7-enoyl-sn-glycerol 3-phosphate O-acyltransferase (n-C14:1) (EC 2.3.1.51), no gene assigned.
- CTP + H+ + 1,2-ditetradec-7-enoyl-sn-glycerol 3-phosphate → CDP-1,2-ditetradec-7-enoylglycerol + Diphosphate in the cytosol. CDP-diacylglycerol synthetase (n-C14:1) (EC 2.7.7.41), encoded by k141_57_67.
- CDP-1,2-ditetradec-7-enoylglycerol + Glycerol 3-phosphate → CMP + H+ + Phosphatidylglycerophosphate (ditetradec-7-enoyl, n-C14:1) in the cytosol. Phosphatidylglycerol synthase (n-C14:1), encoded by k141_24_11.
- H2O + Phosphatidylglycerophosphate (ditetradec-7-enoyl, n-C14:1) → Phosphatidylglycerol (ditetradec-7-enoyl, n-C14:1) + Phosphate in the cytosol. Phosphatidylglycerol phosphate phosphatase (n-C14:1), no gene assigned.
- H2O + Tetradecanoyl-phosphate (n-C14:1) → 2 H+ + Phosphate + Tetradecenoate (n-C14:1) in the cytosol. Acylphosphatase (C14:1), encoded by k141_57_114.
- 2-Acyl-sn-glycero-3-phosphoethanolamine (n-C14:1) + ATP + Tetradecenoate (n-C14:1) → AMP + Phosphatidylethanolamine (ditetradec-7-enoyl, n-C14:1) + Diphosphate in the cytosol. 2-acyl-glycerophospho-ethanolamine acyltransferase (n-C14:1), encoded by k141_76_28.
- H+ + Cis-hexadec-9-enoyl-[acyl-carrier protein] (n-C16:1) + Phosphate → Acyl carrier protein + Hexadecanoyl-phosphate (n-C16:1) in the cytosol. Acyl-(acyl carrier protein):phosphate acyltransferase (C16:1), encoded by k141_68_29 or (k141_68_28 and k141_68_29).
- Glycerol 3-phosphate + Hexadecanoyl-phosphate (n-C16:1) → 1-hexadec-9-enoyl-sn-glycerol 3-phosphate + H+ + Phosphate in the cytosol. Acyl-phosphate:glycerol-3-phosphate acyltransferase (C16:1), encoded by k141_18_31.
- 1-hexadec-9-enoyl-sn-glycerol 3-phosphate + Cis-hexadec-9-enoyl-[acyl-carrier protein] (n-C16:1) → Acyl carrier protein + 1,2-dihexadec-9-enoyl-sn-glycerol 3-phosphate in the cytosol. 1-hexadec-7-enoyl-sn-glycerol 3-phosphate O-acyltransferase (n-C16:1) (EC 2.3.1.51), no gene assigned.
- CTP + H+ + 1,2-dihexadec-9-enoyl-sn-glycerol 3-phosphate → CDP-1,2-dihexadec-9-enoylglycerol + Diphosphate in the cytosol. CDP-diacylglycerol synthetase (n-C16:1) (EC 2.7.7.41), encoded by k141_57_67.
- CDP-1,2-dihexadec-9-enoylglycerol + Glycerol 3-phosphate → CMP + H+ + Phosphatidylglycerophosphate (dihexadec-9-enoyl, n-C16:1) in the cytosol. Phosphatidylglycerol synthase (n-C16:1) (EC 2.7.8.5), encoded by k141_24_11.
- H2O + Phosphatidylglycerophosphate (dihexadec-9-enoyl, n-C16:1) → Phosphatidylglycerol (dihexadec-9-enoyl, n-C16:1) + Phosphate in the cytosol. Phosphatidylglycerol phosphate phosphatase (n-C16:1) (EC 3.1.3.27), no gene assigned.
- H2O + Hexadecanoyl-phosphate (n-C16:1) → 2 H+ + Hexadecenoate (n-C16:1) + Phosphate in the cytosol. Acylphosphatase (C16:1), encoded by k141_57_114.
- 2-Acyl-sn-glycero-3-phosphoethanolamine (n-C16:1) + ATP + Hexadecenoate (n-C16:1) → AMP + Phosphatidylethanolamine (dihexadec-9enoyl, n-C16:1) + Diphosphate in the cytosol. 2-acyl-glycerophospho-ethanolamine acyltransferase (n-C16:1), encoded by k141_76_28.
- Acetol cytosol + H+ + Nicotinamide adenine dinucleotide - reduced → (R)-Propane-1,2-diol + Nicotinamide adenine dinucleotide in the cytosol. Aldose reductase (acetol), encoded by k141_65_115.
- 1,2-Diacyl-sn-glycerol (didodecanoyl, n-C12:0) + ATP → ADP + H+ + 1,2-didodecanoyl-sn-glycerol 3-phosphate in the cytosol. Diacylglycerol kinase (n-C12:0), encoded by k141_71_21.
- 1,2-Diacyl-sn-glycerol (ditetradecanoyl, n-C14:0) + ATP → ADP + H+ + 1,2-ditetradecanoyl-sn-glycerol 3-phosphate in the cytosol. Diacylglycerol kinase (n-C14:0), encoded by k141_71_21.
- CTP + H+ + 1,2-ditetradecanoyl-sn-glycerol 3-phosphate → CDP-1,2-ditetradecanoylglycerol + Diphosphate in the cytosol. CDP-diacylglycerol synthetase (n-C14:0) (EC 2.7.7.41), encoded by k141_57_67.
- CDP-1,2-ditetradecanoylglycerol + Glycerol 3-phosphate → CMP + H+ + Phosphatidylglycerophosphate (ditetradecanoyl, n-C14:0) in the cytosol. Phosphatidylglycerol synthase (n-C14:0), encoded by k141_24_11.
- H2O + Phosphatidylglycerophosphate (ditetradecanoyl, n-C14:0) → Phosphatidylglycerol (ditetradecanoyl, n-C14:0) + Phosphate in the cytosol. Phosphatidylglycerol phosphate phosphatase (n-C14:0), no gene assigned.
- 1,2-Diacyl-sn-glycerol (ditetradec-7-enoyl, n-C14:1) + ATP → ADP + H+ + 1,2-ditetradec-7-enoyl-sn-glycerol 3-phosphate in the cytosol. Diacylglycerol kinase (n-C14:1), encoded by k141_71_21.
- 1,2-Diacyl-sn-glycerol (dihexadecanoyl, n-C16:0) + ATP → ADP + H+ + 1,2-dihexadecanoyl-sn-glycerol 3-phosphate in the cytosol. Diacylglycerol kinase (n-C16:0) (EC 2.7.1.107), encoded by k141_71_21.
- CTP + H+ + 1,2-dihexadecanoyl-sn-glycerol 3-phosphate → CDP-1,2-dihexadecanoylglycerol + Diphosphate in the cytosol. CDP-diacylglycerol synthetase (n-C16:0) (EC 2.7.7.41), encoded by k141_57_67.
- CDP-1,2-dihexadecanoylglycerol + Phosphatidylglycerol (dihexadecanoyl, n-C16:0) ⇌ Cardiolipin (tetrahexadecanoyl, n-C16:0) + CMP + H+ in the cytosol. CLS, no gene assigned.
- 2 Phosphatidylglycerol (dihexadecanoyl, n-C16:0) ⇌ Cardiolipin (tetrahexadecanoyl, n-C16:0) + Glycerol in the cytosol. Cardiolipin synthase (n-C16:0), encoded by k141_65_15.
- CDP-1,2-dihexadecanoylglycerol + Glycerol 3-phosphate → CMP + H+ + Phosphatidylglycerophosphate (dihexadecanoyl, n-C16:0) in the cytosol. Phosphatidylglycerol synthase (n-C16:0) (EC 2.7.8.5), encoded by k141_24_11.
- H2O + Phosphatidylglycerophosphate (dihexadecanoyl, n-C16:0) → Phosphatidylglycerol (dihexadecanoyl, n-C16:0) + Phosphate in the cytosol. Phosphatidylglycerol phosphate phosphatase (n-C16:0) (EC 3.1.3.27), encoded by k141_57_135 or k141_57_81.
- 1,2-Diacyl-sn-glycerol (dihexadec-9-enoyl, n-C16:1) + ATP → ADP + H+ + 1,2-dihexadec-9-enoyl-sn-glycerol 3-phosphate in the cytosol. Diacylglycerol kinase (n-C16:1), encoded by k141_71_21.
- 1,2-Diacyl-sn-glycerol (dioctadecanoyl, n-C18:0) + ATP → ADP + H+ + 1,2-dioctadecanoyl-sn-glycerol 3-phosphate in the cytosol. Diacylglycerol kinase (n-C18:0), encoded by k141_71_21.
- CTP + H+ + 1,2-dioctadecanoyl-sn-glycerol 3-phosphate → CDP-1,2-dioctadecanoylglycerol + Diphosphate in the cytosol. CDP-diacylglycerol synthetase (n-C18:0) (EC 2.7.7.41), encoded by k141_57_67.
- CDP-1,2-dioctadecanoylglycerol + Glycerol 3-phosphate → CMP + H+ + Phosphatidylglycerophosphate (dioctadecanoyl, n-C18:0) in the cytosol. Phosphatidylglycerol synthase (n-C18:0) (EC 2.7.8.5), encoded by k141_24_11.
- H2O + Phosphatidylglycerophosphate (dioctadecanoyl, n-C18:0) → Phosphatidylglycerol (dioctadecanoyl, n-C18:0) + Phosphate in the cytosol. Phosphatidylglycerol phosphate phosphatase (n-C18:0) (EC 3.1.3.27), no gene assigned.
- 1,2-Diacyl-sn-glycerol (dioctadec-11-enoyl, n-C18:1) + ATP → ADP + H+ + 1,2-dioctadec-11-enoyl-sn-glycerol 3-phosphate in the cytosol. Diacylglycerol kinase (n-C18:1), encoded by k141_71_21.
- CTP + H+ + 1,2-dioctadec-11-enoyl-sn-glycerol 3-phosphate → CDP-1,2-dioctadec-11-enoylglycerol + Diphosphate in the cytosol. CDP-diacylglycerol synthetase (n-C18:1) (EC 2.7.7.41), encoded by k141_57_67.
- CDP-1,2-dioctadec-11-enoylglycerol + Glycerol 3-phosphate → CMP + H+ + Phosphatidylglycerophosphate (dioctadec-11-enoyl, n-C18:1) in the cytosol. Phosphatidylglycerol synthase (n-C18:1) (EC 2.7.8.5), encoded by k141_24_11.
- H2O + Phosphatidylglycerophosphate (dioctadec-11-enoyl, n-C18:1) → Phosphatidylglycerol (dioctadec-11-enoyl, n-C18:1) + Phosphate in the cytosol. Phosphatidylglycerol phosphate phosphatase (n-C18:1) (EC 3.1.3.27), no gene assigned.
- Dihydroxyacetone phosphate + H+ + Nicotinamide adenine dinucleotide - reduced ⇌ Glycerol 3-phosphate + Nicotinamide adenine dinucleotide in the cytosol. Glycerol 3 phosphate dehydrogenase  NAD (EC 1.1.1.8, 1.1.1.94), encoded by k141_74_38.
- Dodecanoyl-ACP (n-C12:0ACP) + Glycerol 3-phosphate → 1-dodecanoyl-sn-glycerol 3-phosphate + Acyl carrier protein in the cytosol. Glycerol-3-phosphate acyltransferase (C12:0) (EC 2.3.1.15), encoded by k141_68_28 or k141_68_29.
- Glycerol 3-phosphate + Cis-tetradec-7-enoyl-[acyl-carrier protein] (n-C14:1) → 1-tetradec-7-enoyl-sn-glycerol 3-phosphate + Acyl carrier protein in the cytosol. Glycerol-3-phosphate acyltransferase (C14:1) (EC 2.3.1.15), encoded by k141_68_28.
- Glycerol 3-phosphate + Cis-hexadec-9-enoyl-[acyl-carrier protein] (n-C16:1) → 1-hexadec-9-enoyl-sn-glycerol 3-phosphate + Acyl carrier protein in the cytosol. Glycerol-3-phosphate acyltransferase (C16:1) (EC 2.3.1.15), encoded by k141_68_28 or k141_68_29.
- H2O + Phosphatidylglycerophosphate (didodecanoyl, n-C12:0) → Phosphatidylglycerol (didodecanoyl, n-C12:0) + Phosphate in the periplasm. Phosphatidylglycerol phosphate phosphatase (periplasm, n-C14:0) (EC 3.1.3.27), no gene assigned.
- 2 Phosphatidylglycerol (didodecanoyl, n-C12:0) ⇌ Cardiolipin (tetradodecanoyl, n-C12:0) + Glycerol in the periplasm. Cardiolipin synthase (periplasmic, n-C12:0), encoded by k141_65_13 or k141_65_15.
- Cardiolipin (tetradodecanoyl, n-C12:0) + H2O → H+ + 1,2-didodecanoyl-sn-glycerol 3-phosphate + Phosphatidylglycerol (didodecanoyl, n-C12:0) in the periplasm. Cardiolipin hydrolase (periplasm, n-C12:0), no gene assigned.
- H2O + 1,2-didodecanoyl-sn-glycerol 3-phosphate → 1,2-Diacyl-sn-glycerol (didodecanoyl, n-C12:0) + Phosphate in the periplasm. Phosphatidate phosphatase (periplasmic, n-C12:0), no gene assigned.
- H2O + 1,2-didodecanoyl-sn-glycerol 3-phosphate → 1-dodecanoyl-sn-glycerol 3-phosphate + Dodecanoate (n-C12:0) + H+ in the periplasm. Phospholipase A2 (phosphatidate, n-C12:0) (periplasm) (EC 3.1.1.4), no gene assigned.
- 1-dodecanoyl-sn-glycerol 3-phosphate + H2O → Dodecanoate (n-C12:0) + Glycerol 3-phosphate + H+ in the periplasm. Lysophospholipase L1 (2-acylglycerophosphotidate, n-C12:0) (periplasm) (EC 3.1.1.5), no gene assigned.
- 2 Phosphatidylglycerol (ditetradecanoyl, n-C14:0) ⇌ Cardiolipin (tetratetradecanoyl, n-C14:0) + Glycerol in the periplasm. Cardiolipin synthase (periplasmic, n-C14:0), encoded by k141_65_13 or k141_65_15.
- Cardiolipin (tetratetradecanoyl, n-C14:0) + H2O → H+ + 1,2-ditetradecanoyl-sn-glycerol 3-phosphate + Phosphatidylglycerol (ditetradecanoyl, n-C14:0) in the periplasm. Cardiolipin hydrolase (periplasm, n-C14:0), no gene assigned.
- H2O + 1,2-ditetradecanoyl-sn-glycerol 3-phosphate → 1,2-Diacyl-sn-glycerol (ditetradecanoyl, n-C14:0) + Phosphate in the periplasm. Phosphatidate phosphatase (periplasmic, n-C14:0), no gene assigned.
- 2 Phosphatidylglycerol (ditetradec-7-enoyl, n-C14:1) ⇌ Cardiolipin (tetratetradec-7-enoyl, n-C14:1) + Glycerol in the periplasm. Cardiolipin synthase (periplasmic, n-C14:1), encoded by k141_65_13 or k141_65_15.
- Cardiolipin (tetratetradec-7-enoyl, n-C14:1) + H2O → H+ + 1,2-ditetradec-7-enoyl-sn-glycerol 3-phosphate + Phosphatidylglycerol (ditetradec-7-enoyl, n-C14:1) in the periplasm. Cardiolipin hydrolase (periplasm, n-C14:1), no gene assigned.
- H2O + 1,2-ditetradec-7-enoyl-sn-glycerol 3-phosphate → 1,2-Diacyl-sn-glycerol (ditetradec-7-enoyl, n-C14:1) + Phosphate in the periplasm. Phosphatidate phosphatase (periplasmic, n-C14:1), no gene assigned.
- H2O + 1,2-ditetradec-7-enoyl-sn-glycerol 3-phosphate → 1-tetradec-7-enoyl-sn-glycerol 3-phosphate + H+ + Tetradecenoate (n-C14:1) in the periplasm. Phospholipase A2 (phosphatidate, n-C14:1) (periplasm) (EC 3.1.1.4), no gene assigned.
- 1-tetradec-7-enoyl-sn-glycerol 3-phosphate + H2O → Glycerol 3-phosphate + H+ + Tetradecenoate (n-C14:1) in the periplasm. Lysophospholipase L1 (2-acylglycerophosphotidate, n-C14:1) (periplasm) (EC 3.1.1.5), no gene assigned.
- 2 Phosphatidylglycerol (dihexadecanoyl, n-C16:0) ⇌ Cardiolipin (tetrahexadecanoyl, n-C16:0) + Glycerol in the periplasm. Cardiolipin synthase (periplasmic, n-C16:0), encoded by k141_65_13 or k141_65_15.
- Cardiolipin (tetrahexadecanoyl, n-C16:0) + H2O → H+ + 1,2-dihexadecanoyl-sn-glycerol 3-phosphate + Phosphatidylglycerol (dihexadecanoyl, n-C16:0) in the periplasm. Cardiolipin hydrolase (periplasm, n-C16:0), no gene assigned.
- H2O + 1,2-dihexadecanoyl-sn-glycerol 3-phosphate → 1,2-Diacyl-sn-glycerol (dihexadecanoyl, n-C16:0) + Phosphate in the periplasm. Phosphatidate phosphatase (periplasmic, n-C16:0) (EC 3.1.3.4), no gene assigned.
- 2 Phosphatidylglycerol (dihexadec-9-enoyl, n-C16:1) ⇌ Cardiolipin (tetrahexadec-9-enoyl, n-C16:1) + Glycerol in the periplasm. Cardiolipin synthase (periplasmic, n-C16:1), encoded by k141_65_13 or k141_65_15.
- Cardiolipin (tetrahexadec-9-enoyl, n-C16:1) + H2O → H+ + 1,2-dihexadec-9-enoyl-sn-glycerol 3-phosphate + Phosphatidylglycerol (dihexadec-9-enoyl, n-C16:1) in the periplasm. Cardiolipin hydrolase (periplasm, n-C16:1), no gene assigned.
- H2O + 1,2-dihexadec-9-enoyl-sn-glycerol 3-phosphate → 1,2-Diacyl-sn-glycerol (dihexadec-9-enoyl, n-C16:1) + Phosphate in the periplasm. Phosphatidate phosphatase (periplasmic, n-C16:1), no gene assigned.
- H2O + 1,2-dihexadec-9-enoyl-sn-glycerol 3-phosphate → 1-hexadec-9-enoyl-sn-glycerol 3-phosphate + H+ + Hexadecenoate (n-C16:1) in the periplasm. Phospholipase A2 (phosphatidate, n-C16:1) (periplasm), no gene assigned.
- 1-hexadec-9-enoyl-sn-glycerol 3-phosphate + H2O → Glycerol 3-phosphate + H+ + Hexadecenoate (n-C16:1) in the periplasm. Lysophospholipase L1 (2-acylglycerophosphotidate, n-C16:1) (periplasm), no gene assigned.
- 2 Phosphatidylglycerol (dioctadecanoyl, n-C18:0) ⇌ Cardiolipin (tetraoctadecanoyl, n-C18:0) + Glycerol in the periplasm. Cardiolipin synthase (periplasmic, n-C18:0), encoded by k141_65_13 or k141_65_15.
- Cardiolipin (tetraoctadecanoyl, n-C18:0) + H2O → H+ + 1,2-dioctadecanoyl-sn-glycerol 3-phosphate + Phosphatidylglycerol (dioctadecanoyl, n-C18:0) in the periplasm. Cardiolipin hydrolase (periplasm, n-C18:0), no gene assigned.
- H2O + 1,2-dioctadecanoyl-sn-glycerol 3-phosphate → 1,2-Diacyl-sn-glycerol (dioctadecanoyl, n-C18:0) + Phosphate in the periplasm. Phosphatidate phosphatase (periplasmic, n-C18:0), no gene assigned.
- 2 Phosphatidylglycerol (dioctadec-11-enoyl, n-C18:1) ⇌ Cardiolipin (tetraoctadec-11-enoyl, n-C18:1) + Glycerol in the periplasm. Cardiolipin synthase (periplasmic, n-C18:1), encoded by k141_65_13 or k141_65_15.
- Cardiolipin (tetraoctadec-11-enoyl, n-C18:1) + H2O → H+ + 1,2-dioctadec-11-enoyl-sn-glycerol 3-phosphate + Phosphatidylglycerol (dioctadec-11-enoyl, n-C18:1) in the periplasm. Cardiolipin hydrolase (periplasm, n-C18:1), no gene assigned.
- H2O + 1,2-dioctadec-11-enoyl-sn-glycerol 3-phosphate → 1,2-Diacyl-sn-glycerol (dioctadec-11-enoyl, n-C18:1) + Phosphate in the periplasm. Phosphatidate phosphatase (periplasmic, n-C18:1), no gene assigned.
- H2O + Phosphatidylglycerophosphate (ditetradecanoyl, n-C14:0) → Phosphatidylglycerol (ditetradecanoyl, n-C14:0) + Phosphate in the periplasm. Phosphatidylglycerol phosphate phosphatase (periplasm, n-C14:0), no gene assigned.
- H2O + Phosphatidylglycerophosphate (ditetradec-7-enoyl, n-C14:1) → Phosphatidylglycerol (ditetradec-7-enoyl, n-C14:1) + Phosphate in the periplasm. Phosphatidylglycerol phosphate phosphatase (periplasm, n-C14:1), no gene assigned.
- H2O + Phosphatidylglycerophosphate (dihexadecanoyl, n-C16:0) → Phosphatidylglycerol (dihexadecanoyl, n-C16:0) + Phosphate in the periplasm. Phosphatidylglycerol phosphate phosphatase (periplasm, n-C16:0) (EC 3.1.3.27), no gene assigned.
- H2O + Phosphatidylglycerophosphate (dihexadec-9-enoyl, n-C16:1) → Phosphatidylglycerol (dihexadec-9-enoyl, n-C16:1) + Phosphate in the periplasm. Phosphatidylglycerol phosphate phosphatase (periplasm, n-C16:1) (EC 3.1.3.27), no gene assigned.
- H2O + Phosphatidylglycerophosphate (dioctadecanoyl, n-C18:0) → Phosphatidylglycerol (dioctadecanoyl, n-C18:0) + Phosphate in the periplasm. Phosphatidylglycerol phosphate phosphatase (periplasm, n-C18:0) (EC 3.1.3.27), no gene assigned.
- H2O + Phosphatidylglycerophosphate (dioctadec-11-enoyl, n-C18:1) → Phosphatidylglycerol (dioctadec-11-enoyl, n-C18:1) + Phosphate in the periplasm. Phosphatidylglycerol phosphate phosphatase (periplasm, n-C18:1) (EC 3.1.3.27), no gene assigned.
- H2O + Phosphatidylethanolamine (didodecanoyl, n-C12:0) → 2-Acyl-sn-glycero-3-phosphoethanolamine (n-C12:0) + Dodecanoate (n-C12:0) + H+ in the periplasm. Phospholipase A1 (phosphatidylethanolamine, n-C12:0) (periplasm), no gene assigned.
- H2O + Phosphatidylethanolamine (ditetradecanoyl, n-C14:0) → 2-Acyl-sn-glycero-3-phosphoethanolamine (n-C14:0) + H+ + Tetradecanoate (n-C14:0) in the periplasm. Phospholipase A1 (phosphatidylethanolamine, n-C14:0) (periplasm), no gene assigned.
- H2O + Phosphatidylethanolamine (ditetradec-7-enoyl, n-C14:1) → 2-Acyl-sn-glycero-3-phosphoethanolamine (n-C14:1) + H+ + Tetradecenoate (n-C14:1) in the periplasm. Phospholipase A1 (phosphatidylethanolamine, n-C14:1) (periplasm), no gene assigned.
- H2O + Phosphatidylethanolamine (dihexadecanoyl, n-C16:0) → 2-Acyl-sn-glycero-3-phosphoethanolamine (n-C16:0) + H+ + Hexadecanoate (n-C16:0) in the periplasm. Phospholipase A1 (phosphatidylethanolamine, n-C16:0) (periplasm) (EC 3.1.1.32), no gene assigned.
- H2O + Phosphatidylethanolamine (dihexadec-9enoyl, n-C16:1) → 2-Acyl-sn-glycero-3-phosphoethanolamine (n-C16:1) + H+ + Hexadecenoate (n-C16:1) in the periplasm. Phospholipase A1 (phosphatidylethanolamine, n-C16:1) (periplasm), no gene assigned.
- H2O + Phosphatidylethanolamine (dioctadecanoyl, n-C18:0) → 2-Acyl-sn-glycero-3-phosphoethanolamine (n-C18:0) + H+ + Octadecanoate (n-C18:0) in the periplasm. Phospholipase A1 (phosphatidylethanolamine, n-C18:0) (periplasm) (EC 3.1.1.32), no gene assigned.
- H2O + Phosphatidylethanolamine (dioctadec-11-enoyl, n-C18:1) → 2-Acyl-sn-glycero-3-phosphoethanolamine (n-C18:1) + H+ + Octadecenoate (n-C18:1) in the periplasm. Phospholipase A1 (phosphatidylethanolamine, n-C18:1) (periplasm), no gene assigned.